Lactobacillus amylovorus DSM 20531 (Tjmoutinho/Lactobacillus): Terpenoid backbone biosynthesis
Organism: Lactobacillus amylovorus DSM 20531
9 reactions and 8 genes.
The model file names no subsystems; reactions are grouped by the subsystem or pathway that their identifiers have in BiGG, VMH, KEGG or MetaCyc, so a group may be only a fragment of its pathway.

reaction | equation | compartment | EC | gene rule | PMID
ATP:(R)-mevalonate 5-phosphotransferase | ATP + Mevalonic acid <=> ADP + H+ + 5-phosphomevalonate | cytosol | 2.7.1.36 | 1423723_._12_._peg_._154 or 1423723_._12_._peg_._1224 | -
ATP:(R)-5-phosphomevalonate phosphotransferase | ATP + H+ + 5-phosphomevalonate <=> ADP + 5-diphosphomevalonate | cytosol | 2.7.4.2 | 1423723_._12_._peg_._156 | -
ATP:(R)-5-diphosphomevalonate carboxy-lyase (adding ATP; isopentenyl-diphosphate-forming) | ATP + 5-diphosphomevalonate => ADP + Phosphate + CO2 + Isopentenyldiphosphate | cytosol | 4.1.1.33 | 1423723_._12_._peg_._155 | -
Isopentenyl-diphosphate delta3-delta2-isomerase | Isopentenyldiphosphate <=> DMAPP | cytosol | 5.3.3.2 | 1423723_._12_._peg_._157 | -
Dimethylallyl-diphosphate:isopentenyl-diphosphate | Isopentenyldiphosphate + DMAPP => PPi + H+ + Geranyldiphosphate | cytosol | 2.5.1.1 | 1423723_._12_._peg_._405 | -
Geranyl-diphosphate:isopentenyl-diphosphate geranyltrans-transferase | Isopentenyldiphosphate + Geranyldiphosphate => PPi + H+ + Farnesyldiphosphate | cytosol | 2.5.1.10 | 1423723_._12_._peg_._405 or 1423723_._12_._peg_._405 | -
Undecaprenyl diphosphate synthase | 8 Isopentenyldiphosphate + Farnesyldiphosphate <=> 8 PPi + 8 H+ + Bactoprenyl diphosphate | cytosol | 2.5.1.31 | 1423723_._12_._peg_._275 | -
(2E,6E)-farnesyl-diphosphate:isopentenyl-diphosphate farnesyltranstransferase (adding 3 isopentenyl units) | 3 Isopentenyldiphosphate + Farnesyldiphosphate => 3 PPi + 3 H+ + all-trans-Hexaprenyl diphosphate | cytosol | 2.5.1.83 | - | -
(R)-Mevalonate:NAD+ oxidoreductase (CoA-acetylating) | 2 NAD + CoA + Mevalonic acid <=> 2 NADH + 2 H+ + HMG-CoA | cytosol | 1.1.1.88 | 1423723_._12_._peg_._1789 | -